Vitamin B2 metabolism in Bacteroides sp 4 1 36
Subsystem of AGORA2 Bacteroides sp 4 1 36, a genome-scale metabolic model of Bacteroides sp 4 1 36, version 2.01. It holds 14 reactions and 13 genes.

1. 3,4-Dihydroxy-2-butanone-4-phosphate synthase, EC 4.1.99.12
   D-ribulose 5-phosphate(2-) => 3,4-dihydroxy-2-butanone 4-phosphate + Formate + H+  (cytosol)
   Genes: 457393.3.952_6.peg

2. riboflavin synthase, EC 2.5.1.9
   4-(1-D-Ribitylamino)-5-aminouracil + 3,4-dihydroxy-2-butanone 4-phosphate => 6,7-Dimethyl-8-(1-D-ribityl)lumazine + 2 H2O + phosphate  (cytosol)
   Genes: 457393.3.3845_8.peg

3. riboflavin synthase, EC 2.5.1.9
   2 6,7-Dimethyl-8-(1-D-ribityl)lumazine => 4-(1-D-Ribitylamino)-5-aminouracil + Riboflavin  (cytosol)
   Genes: 457393.3.2896_10.peg

4. Riboflavin Kinase, EC 2.7.1.26
   ATP + Riboflavin => ADP + FMN + H+  (cytosol)
   Genes: 457393.3.680_17_19.peg

5. FMN Adenylyltransferase, EC 2.7.7.2
   ATP + FMN + H+ => FAD + Diphosphate  (cytosol)
   Genes: 457393.3.680_17_19.peg

6. FMN reductase, EC 1.5.1.29
   FMN + H+ + NADPH => Reduced FMN + NADP+  (cytosol)
   Genes: 457393.3.peg.2017

7. diaminohydroxyphosphoribosylaminopryrimidine deaminase (25drapp), EC 3.5.4.26
   2,5-Diamino-6-(ribosylamino)-4-(3H)-pyrimidinone 5-phosphate + H2O + H+ => 5-Amino-6-(5-phosphoribosylamino)uracil + Ammonium  (cytosol)
   Genes: 457393.3.855_2_5.peg

8. 5-amino-6-(5-phosphoribosylamino)uracil reductase, EC 1.1.1.193
   5-Amino-6-(5-phosphoribosylamino)uracil + H+ + NADPH => 5-Amino-6-(5-phosphoribitylamino)uracil + NADP+  (cytosol)
   Genes: 457393.3.855_2_5.peg

9. pyrimidine phosphatase, EC 3.1.3.-
   5-Amino-6-(5-phosphoribitylamino)uracil + H2O => 4-(1-D-Ribitylamino)-5-aminouracil + phosphate  (cytosol)

10. Ferroxidase, EC 1.16.3.1
   4 Fe2+ + 4 H+ + O2 => 4 Fe3+ + 2 H2O  (cytosol)
   Genes: 457393.3.peg.161

11. GTP cyclohydrolase II, EC 3.5.4.25
   GTP + 3 H2O => 2,5-Diamino-6-hydroxy-4-(5-phosphoribosylamino)-pyrimidine + Formate + 2 H+ + Diphosphate  (cytosol)
   Genes: 457393.3.952_6.peg

12. diaminohydroxyphosphoribosylaminopyrimidine deaminase, EC 3.5.4.26
   2,5-Diamino-6-hydroxy-4-(5-phosphoribosylamino)-pyrimidine + H2O + H+ => 5-Amino-6-(5-phosphoribosylamino)uracil + Ammonium  (cytosol)
   Genes: 457393.3.peg.855

13. GTP diphosphokinase, EC 2.7.6.5
   ATP + GTP => AMP + Guanosine 3-diphosphate 5-triphosphate + H+  (cytosol)
   Genes: 457393.3.peg.2374 or 457393.3.peg.3450

14. 5-Nucleotidase (dTMP), EC 3.1.3.35, 3.1.3.5, 3.1.3.89
   H2O + NMN => phosphate + N-Ribosylnicotinamide  (cytosol)
   Genes: 457393.3.peg.1035 or (457393.3.peg.892 and 457393.3.peg.893)